KBase model GCF_001941825.1: Tryptophan metabolism
Organism: Massilia putida
5 reactions and 4 genes.
The model file names no subsystems; reactions are grouped by the subsystem or pathway that their identifiers have in BiGG, VMH, KEGG or MetaCyc, so a group may be only a fragment of its pathway.

- O2 + L-Tryptophan → H2O + CO2 + Indole-3-acetamide in the cytosol. L-Tryptophan:oxygen 2-oxidoreductase(decarboxylating) (EC 1.13.12.3), encoded by BVG12_RS11045. KEGG R00679.
- H2O + 3-Hydroxy-L-kynurenine → L-Alanine + H+ + 3-Hydroxyanthranilate in the cytosol. 3-Hydroxy-L-kynurenine hydrolase (EC 3.7.1.3), encoded by BVG12_RS10520. KEGG R02668.
- L-Tryptophan + H+ → CO2 + Tryptamine in the cytosol. L-Tryptophan decarboxy-lyase (EC 4.1.1.105, 4.1.1.28), encoded by BVG12_RS10140. KEGG R00685.
- H+ + Indolepyruvate → CO2 + Indoleacetaldehyde in the cytosol. 3-(indol-3-yl)pyruvate carboxy-lyase [(2-indol-3-yl)acetaldehyde-forming] (EC 4.1.1.43, 4.1.1.74), encoded by BVG12_RS10140. KEGG R01974.
- O2 + L-Tryptophan → N-Formylkynurenine in the cytosol. L-tryptophan:oxygen 2,3-oxidoreductase (decyclizing) (EC 1.13.11.11, 1.13.11.52), encoded by BVG12_RS10525. KEGG R00678.

Genes: BVG12_RS11045, BVG12_RS10520, BVG12_RS10140, BVG12_RS10525